Pathway: Biotin metabolism - Legionella pneumophila subsp. pneumophila Philadelphia 1 (serogroup 1)
KEGG pathway lpn00780
Organism: Legionella pneumophila subsp. pneumophila Philadelphia 1 (serogroup 1) (Prokaryotes > Bacteria > other Gammaproteobacteria > Legionella)
Derived from the reference map by orthology, which does not show that the pathway is active here.
Class: Metabolism > Metabolism of cofactors and vitamins

Biotin (vitamin H or vitamin B7) is the essential cofactor of biotin-dependent carboxylases, such as pyruvate carboxylase and acetyl-CoA carboxylase. Mammals cannot synthesize biotin, while in bacteria, fungi, and plants it is synthesized from pimelate thioester through different pathways. In E. coli and many organisms, pimelate thioester is derived from malonyl-ACP. The pathway starts with the methylation to malonyl-ACP methyl ester, followed by the fatty acid chain elongation cycle to form pimeloyl-ACP methyl ester, which is then demethylated to form pimeloyl-ACP. Pimeloyl-ACP is converted to biotin through the final four steps in the biotin bicyclic ring assembly, which are conserved among biotin-producing organisms. In B. subtilis, biotin is derived from pimeloyl-ACP formed by oxidative cleavage of long-chain acyl-ACPs. Some bacteria synthesize biotin from pimeloyl-CoA derived from pimelate. Biotin is covalently attached to biotin-dependent carboxylase by biotin protein ligase, also known as holocarboxylase synthase in mammals, to form an active holocarboxylase. After degradation of the biotinylated carboxylase into biocytin, it is further degraded by biotinidase to release free biotin, which is recycled in holocarboxylase synthesis. Biotin is catabolized by beta-oxidation of the valeric acid side chain or oxidation of sulfur in the heterocyclic ring.

Pimeloyl-ACP biosynthesis, BioC-BioH pathway, malonyl-ACP => pimeloyl-ACP (module M00572, complete in this genome)
Step 1: Malonyl-[acyl-carrier protein] => Malonyl-[acp] methyl ester. S-Adenosyl-L-methionine + Malonyl-[acyl-carrier protein] <=> S-Adenosyl-L-homocysteine + Malonyl-[acp] methyl ester (R09543, EC 2.1.1.197). Catalysed by malonyl-CoA O-methyltransferase: bioC (lpg2331).
Step 2: Malonyl-[acp] methyl ester => 3-Ketoglutaryl-[acp] methyl ester. Malonyl-[acp] methyl ester + Malonyl-[acyl-carrier protein] <=> 3-Ketoglutaryl-[acp] methyl ester + CO2 + Acyl-carrier protein (R10115, EC 2.3.1.179, 2.3.1.41). Catalysed by 3-oxoacyl-[acyl-carrier-protein] synthase I: fabF (lpg0361), fabF (lpg0362); 3-oxoacyl-[acyl-carrier-protein] synthase II: fabF1 (lpg1397), fabF (lpg0102).
Step 3: 3-Ketoglutaryl-[acp] methyl ester => 3-Hydroxyglutaryl-[acp] methyl ester. 3-Ketoglutaryl-[acp] methyl ester + NADPH + H+ <=> 3-Hydroxyglutaryl-[acp] methyl ester + NADP+ (R10116, EC 1.1.1.100). Catalysed by 3-oxoacyl-[acyl-carrier protein] reductase: fabG (lpg2231), fabG (lpg1395).
Step 4: 3-Hydroxyglutaryl-[acp] methyl ester => Enoylglutaryl-[acp] methyl ester. 3-Hydroxyglutaryl-[acp] methyl ester <=> Enoylglutaryl-[acp] methyl ester + H2O (R10117, EC 4.2.1.59). Catalysed by 3-hydroxyacyl-[acyl-carrier-protein] dehydratase: fabZ (lpg0510).
Step 5: Enoylglutaryl-[acp] methyl ester => Glutaryl-[acp] methyl ester. Enoylglutaryl-[acp] methyl ester + NADPH + H+ <=> Glutaryl-[acp] methyl ester + NADP+ (R10118, EC 1.3.1.10). Catalysed by enoyl-[acyl-carrier protein] reductase I: fabI (lpg1854).
Step 6: Glutaryl-[acp] methyl ester => 3-Ketopimeloyl-[acp] methyl ester. Glutaryl-[acp] methyl ester + Malonyl-[acyl-carrier protein] <=> 3-Ketopimeloyl-[acp] methyl ester + CO2 + Acyl-carrier protein (R10119, EC 2.3.1.179, 2.3.1.41). Catalysed by 3-oxoacyl-[acyl-carrier-protein] synthase I: fabF; 3-oxoacyl-[acyl-carrier-protein] synthase II: fabF1, fabF.
Step 7: 3-Ketopimeloyl-[acp] methyl ester => 3-Hydroxypimeloyl-[acp] methyl ester. 3-Ketopimeloyl-[acp] methyl ester + NADPH + H+ <=> 3-Hydroxypimeloyl-[acp] methyl ester + NADP+ (R10120, EC 1.1.1.100). Catalysed by 3-oxoacyl-[acyl-carrier protein] reductase: fabG.
Step 8: 3-Hydroxypimeloyl-[acp] methyl ester => Enoylpimeloyl-[acp] methyl ester. 3-Hydroxypimeloyl-[acp] methyl ester <=> Enoylpimeloyl-[acp] methyl ester + H2O (R10121, EC 4.2.1.59). Catalysed by 3-hydroxyacyl-[acyl-carrier-protein] dehydratase: fabZ.
Step 9: Enoylpimeloyl-[acp] methyl ester => Pimeloyl-[acyl-carrier protein] methyl ester. Enoylpimeloyl-[acp] methyl ester + NADPH + H+ <=> Pimeloyl-[acyl-carrier protein] methyl ester + NADP+ (R10122, EC 1.3.1.10). Catalysed by enoyl-[acyl-carrier protein] reductase I: fabI.
Step 10: Pimeloyl-[acyl-carrier protein] methyl ester => Pimeloyl-[acyl-carrier protein]. Pimeloyl-[acyl-carrier protein] methyl ester + H2O <=> Pimeloyl-[acyl-carrier protein] + Methanol (R09725, EC 3.1.1.85). Catalysed by pimeloyl-[acyl-carrier protein] methyl ester esterase: bioH (lpg1474).

Biotin biosynthesis, pimeloyl-ACP/CoA => biotin (module M00123, complete in this genome)
Step 1: Pimeloyl-[acyl-carrier protein] => 8-Amino-7-oxononanoate. Pimeloyl-[acyl-carrier protein] + L-Alanine <=> 8-Amino-7-oxononanoate + Acyl-carrier protein + CO2 (R10124, EC 2.3.1.47). Catalysed by 8-amino-7-oxononanoate synthase: bioF (lpg1473).
Step 2: New starting compound: Pimeloyl-CoA => 8-Amino-7-oxononanoate. Pimeloyl-CoA + L-Alanine <=> 8-Amino-7-oxononanoate + CoA + CO2 (R03210, EC 2.3.1.47). Catalysed by 8-amino-7-oxononanoate synthase: bioF.
Step 3: 8-Amino-7-oxononanoate => 7,8-Diaminononanoate. S-Adenosyl-L-methionine + 8-Amino-7-oxononanoate <=> S-Adenosyl-4-methylthio-2-oxobutanoate + 7,8-Diaminononanoate (R03231, EC 2.6.1.62). Catalysed by adenosylmethionine---8-amino-7-oxononanoate aminotransferase: bioA (lpg1471).
Step 4: 7,8-Diaminononanoate => Dethiobiotin. ATP + 7,8-Diaminononanoate + CO2 <=> ADP + Orthophosphate + Dethiobiotin (R03182, EC 6.3.3.3). Catalysed by dethiobiotin synthetase: bioD (lpg1475).
Step 5: Dethiobiotin => Biotin. Dethiobiotin + Sulfur donor + 2 S-Adenosyl-L-methionine + 2 e- + 2 H+ <=> Biotin + 2 L-Methionine + 2 5'-Deoxyadenosine (R01078, EC 2.8.1.6). Catalysed by biotin synthase: lpg1472.

Further reactions
8-Amino-7-(carboxyamino)nonanoate => Dethiobiotin. 8-Amino-7-(carboxyamino)nonanoate + ATP <=> Dethiobiotin + ADP + Orthophosphate (R12934, EC 6.3.3.3). Catalysed by dethiobiotin synthetase: bioD.
Biotin => Biotinyl-5'-AMP. ATP + Biotin <=> Diphosphate + Biotinyl-5'-AMP (R01074, EC 6.3.4.15). Catalysed by BirA family transcriptional regulator, biotin operon repressor / biotin---[acetyl-CoA-carboxylase] ligase: birA (lpg0783).
Biotinyl-5'-AMP => Holo-[carboxylase]. Biotinyl-5'-AMP + Apo-[carboxylase] <=> AMP + Holo-[carboxylase] (R05145, EC 6.3.4.15). Catalysed by BirA family transcriptional regulator, biotin operon repressor / biotin---[acetyl-CoA-carboxylase] ligase: birA.

Modules complete in this genome
Biotin biosynthesis, pimeloyl-ACP/CoA => biotin (M00123)
Pimeloyl-ACP biosynthesis, BioC-BioH pathway, malonyl-ACP => pimeloyl-ACP (M00572)
